One subsystem of iYL1228 strain model KP12771, a genome-scale metabolic model of Klebsiella pneumoniae strain KP12771: 3 reactions and 10 genes.

1. 1,2-Dihydroxy-1,2-dihydrophenylacetyl-CoA Hydratase/Isomerase/Ketothiolase complex
   1,2-Dihydroxy-1,2-dihydrophenylacetyl-CoA + CoA + 2 H2O -> (3S)-3-Hydroxyadipyl-CoA + Acetyl-CoA + Hydrogen + H+  (cytosol)
   Genes: paaJ [KPN_01478] and paaZ [KPN_01468] and paaG [KPN_01475]

2. 3-hydroxyadipyl-CoA dehydrogenase
   (3S)-3-Hydroxyadipyl-CoA -> Hydrogen + 3-Oxoadipyl-CoA  (cytosol)
   Genes: paaH [KPN_01476] and paaF [KPN_01474]

3. Phenylacetyl-CoA oxygenase/reductase
   Hydrogen + O2 + Phenylacetyl-CoA -> 1,2-Dihydroxy-1,2-dihydrophenylacetyl-CoA  (cytosol)
   Genes: paaC [KPN_01471] and paaE [KPN_01473] and paaB [KPN_01470] and paaD [KPN_01472] and paaA [KPN_01469]

Subsystem: Phenylalanine Metabolism